A KEGG organism pathway
Organism: Yersinia pestis Shasta (Prokaryotes > Bacteria > Enterobacteria > Yersinia)
Projected from a reference pathway through KEGG orthologs, so not all of it need apply to this organism.

Reaction sequence 1:
1. L-Glutamate => L-Glutamyl-tRNA(Glu). tRNA(Glu) + L-Glutamate + ATP <=> L-Glutamyl-tRNA(Glu) + Diphosphate + AMP (R05578, EC 6.1.1.17). Catalysed by glutamyl-tRNA synthetase: gltX (BZ15_546).
2. L-Glutamyl-tRNA(Glu) => (S)-4-Amino-5-oxopentanoate. L-Glutamyl-tRNA(Glu) + NADPH + H+ <=> (S)-4-Amino-5-oxopentanoate + tRNA(Glu) + NADP+ (R04109, EC 1.2.1.70). Catalysed by glutamyl-tRNA reductase: hemA (BZ15_1522).
3. (S)-4-Amino-5-oxopentanoate => 5-Aminolevulinate. 5-Aminolevulinate <=> (S)-4-Amino-5-oxopentanoate (R02272, EC 5.4.3.8). Catalysed by glutamate-1-semialdehyde 2,1-aminomutase: hemL (BZ15_133).
4. 5-Aminolevulinate => Porphobilinogen. 2 5-Aminolevulinate <=> Porphobilinogen + 2 H2O (R00036, EC 4.2.1.24). Catalysed by porphobilinogen synthase: BZ15_3945.
5. Porphobilinogen => Hydroxymethylbilane. 4 Porphobilinogen + H2O <=> Hydroxymethylbilane + 4 Ammonia (R00084, EC 2.5.1.61). Catalysed by hydroxymethylbilane synthase: hemC (BZ15_3864).
6. Hydroxymethylbilane => Uroporphyrinogen III. Hydroxymethylbilane <=> Uroporphyrinogen III + H2O (R03165, EC 4.2.1.75). Catalysed by uroporphyrinogen-III synthase: BZ15_3863.
7. Uroporphyrinogen III => Coproporphyrinogen III. Uroporphyrinogen III <=> Coproporphyrinogen III + 4 CO2 (R03197, EC 4.1.1.37). Catalysed by uroporphyrinogen decarboxylase: hemE (BZ15_3991).
8. Coproporphyrinogen III => Protoporphyrinogen IX. Coproporphyrinogen III + Oxygen <=> Protoporphyrinogen IX + 2 CO2 + 2 H2O (R03220, EC 1.3.3.3). Catalysed by coproporphyrinogen III oxidase: BZ15_496. Alternatively: Coproporphyrinogen III + 2 S-Adenosyl-L-methionine <=> Protoporphyrinogen IX + 2 CO2 + 2 L-Methionine + 2 5'-Deoxyadenosine (R06895, EC 1.3.98.3). Catalysed by oxygen-independent coproporphyrinogen III oxidase: hemN (BZ15_3546).
9. Protoporphyrinogen IX => Protoporphyrin. Protoporphyrinogen IX + 3 Quinone <=> Protoporphyrin + 3 Hydroquinone (R09489, EC 1.3.5.3). Catalysed by menaquinone-dependent protoporphyrinogen oxidase: BZ15_3956.
10. Protoporphyrin => Heme. Protoporphyrin + Fe2+ <=> Heme + 2 H+ (R00310, EC 4.98.1.1). Catalysed by protoporphyrin/coproporphyrin ferrochelatase: hemH (BZ15_410).

Reaction sequence 2:
1. L-Glutamyl-tRNA(Glu) => (S)-4-Amino-5-oxopentanoate. Reaction R04109 (hemA), as in step 2 of reaction sequence 1.
2. (S)-4-Amino-5-oxopentanoate => 5-Aminolevulinate. Reaction R02272 (hemL), as in step 3 of reaction sequence 1.
3. 5-Aminolevulinate => Porphobilinogen. Reaction R00036 (BZ15_3945), as in step 4 of reaction sequence 1.
4. Porphobilinogen => Hydroxymethylbilane. Reaction R00084 (hemC), as in step 5 of reaction sequence 1.
5. Hydroxymethylbilane => Uroporphyrinogen III. Reaction R03165 (BZ15_3863), as in step 6 of reaction sequence 1.
6. Uroporphyrinogen III => Precorrin 2. 2 S-Adenosyl-L-methionine + Uroporphyrinogen III <=> 2 S-Adenosyl-L-homocysteine + Precorrin 2 (R03194, EC 2.1.1.107). Catalysed by uroporphyrin-III C-methyltransferase / precorrin-2 dehydrogenase / sirohydrochlorin ferrochelatase: cobA (BZ15_156), cysG (BZ15_3410); uroporphyrin-III C-methyltransferase: BZ15_3862.
7. Precorrin 2 => Sirohydrochlorin. Precorrin 2 + NAD+ <=> Sirohydrochlorin + NADH + H+ (R03947, EC 1.3.1.76). Catalysed by uroporphyrin-III C-methyltransferase / precorrin-2 dehydrogenase / sirohydrochlorin ferrochelatase: cobA, cysG.
8. Sirohydrochlorin => Siroheme. Siroheme + 2 H+ <=> Fe2+ + Sirohydrochlorin (R02864, EC 4.99.1.4). Catalysed by uroporphyrin-III C-methyltransferase / precorrin-2 dehydrogenase / sirohydrochlorin ferrochelatase: cobA, cysG.

Further reactions:
* Hydrogenobyrinate a,c diamide => Cob(II)yrinate a,c diamide. Hydrogenobyrinate a,c diamide + Cobalt ion + ATP + H2O <=> Cob(II)yrinate a,c diamide + Orthophosphate + ADP + H+ (R05227, EC 6.6.1.2). Catalysed by cobaltochelatase CobS: BZ15_4262.
* Cob(II)yrinate a,c diamide => Adenosyl cobyrinate a,c diamide. 2 ATP + 2 Cob(II)yrinate a,c diamide + [Reduced NADPH---hemoprotein reductase] <=> 2 Triphosphate + 2 Adenosyl cobyrinate a,c diamide + [Oxidized NADPH---hemoprotein reductase] (R12184, EC 2.5.1.17). Catalysed by cob(I)alamin adenosyltransferase: cobO (BZ15_1327).
* Coproporphyrin III => Fe-coproporphyrin III. Fe-coproporphyrin III + 2 H+ <=> Coproporphyrin III + Fe2+ (R11329, EC 4.99.1.9). Catalysed by protoporphyrin/coproporphyrin ferrochelatase: hemH.
* Cob(I)yrinate a,c diamide => Adenosyl cobyrinate a,c diamide. Cob(I)yrinate a,c diamide + ATP <=> Adenosyl cobyrinate a,c diamide + Triphosphate (R05220, EC 2.5.1.17). Catalysed by cob(I)alamin adenosyltransferase: cobO.
* Uroporphyrinogen I => Coproporphyrinogen I. Uroporphyrinogen I <=> Coproporphyrinogen I + 4 CO2 (R04972, EC 4.1.1.37). Catalysed by uroporphyrinogen decarboxylase: hemE.
* Fe2+ => Fe3+. Oxygen + 4 Fe2+ + 4 H+ <=> 4 Fe3+ + 2 H2O (R00078, EC 1.16.3.1). Catalysed by bacterioferritin: bfr (BZ15_3365).
* Heme => Heme O. Heme + H2O + trans,trans-Farnesyl diphosphate <=> Heme O + Diphosphate (R07411, EC 2.5.1.141). Catalysed by heme o synthase: cyoE (BZ15_360).
* Cob(I)alamin => Cobamide coenzyme. ATP + Cob(I)alamin <=> Triphosphate + Cobamide coenzyme (R01492, EC 2.5.1.17). Catalysed by cob(I)alamin adenosyltransferase: cobO.
* Cobinamide => Adenosyl cobinamide. ATP + Cobinamide <=> Triphosphate + Adenosyl cobinamide (R07268, EC 2.5.1.17). Catalysed by cob(I)alamin adenosyltransferase: cobO.

Name of this pathway: Porphyrin metabolism - Yersinia pestis Shasta
KEGG pathway ypv00860
Class: Metabolism > Metabolism of cofactors and vitamins

Porphyrins are a group of chemical compounds with the backbone ring structure consisting of four linked pyrrole units. Metal complexes of porphyrins, as well as those of corrinoids with the one-carbon shorter ring structure, play important biological roles. They include iron-containing heme, magnesium-containing chlorophyll, nickel-containing coenzyme F430 and cobalt-containing cobamide (such as vitamin B12 coenzyme) as shown in this map.

Modules complete in this genome:
* Heme biosynthesis, plants and bacteria, glutamate => heme (M00121)
* Siroheme biosynthesis, glutamyl-tRNA => siroheme (M00846)
